One subsystem of output_pathwaytools_ec042 (PaulineGHG/aucomana), a genome-scale metabolic model of an organism or community that the file does not name: 3 reactions and 1 gene.

- GDP-α-D-mannose -> GDP-4-dehydro-α-D-rhamnose + H2O in the cytosol. GDP-mannose 4,6-dehydratase, encoded by EC042_2290.
- H+ + 2-GDP-[(2S,3S,6R)-5-amino-6-methyl-3,6-dihydro-2H-pyran-3-ol] -> 2-GDP-[(2S,3S,6R)-5-imino-6-methyloxan-3-ol] in the cytosol. RXN-15217, no gene assigned.
- 2-GDP-[(2S,3S,6R)-5-imino-6-methyloxan-3-ol] + H2O -> GDP-4-dehydro-3,6-dideoxy-α-D-mannose + ammonium in the cytosol. RXN-15218, no gene assigned.

Subsystem: GDP-L-colitose biosynthesis